v4.1.2 (Halion1/dFBA-Y.lipo): MAPK signaling pathway - yeast
Organism: Yarrowia lipolytica
6 reactions and 15 genes.

reaction | equation | compartment | EC | gene rule | PMID
1,3-beta-glucan synthase | UDP-D-glucose [cytoplasm] => (1-3)-beta-D-glucan [cell envelope] + H+ [cytoplasm] + UDP [cytoplasm] | several | 2.4.1.34 | YALI0C01411g or YALI0E21021g | 7649185
catalase | 2 hydrogen peroxide => 2 H2O + oxygen | cytoplasm | 1.11.1.6 | YALI0E34265g or YALI0E34749g or YALI0F30987g | 3536508
catalase | 2 hydrogen peroxide => 2 H2O + oxygen | peroxisome | 1.11.1.6 | YALI0E34265g or YALI0E34749g or YALI0F30987g | 9931255
glycerol-3-phosphate dehydrogenase (NAD) | dihydroxyacetone phosphate + H+ + NADH => glycerol 3-phosphate + NAD | cytoplasm | 1.1.1.8 | YALI0B02948g | 8196651
glycerol-3-phosphate dehydrogenase (NAD) | dihydroxyacetone phosphate + H+ + NADH => glycerol 3-phosphate + NAD | mitochondrion | 1.1.1.8 | YALI0B02948g | -
L-lactaldehyde:NADP+ 1-oxidoreductase | H+ + methylglyoxal + NADPH => (S)-lactaldehyde + NADP(+) | cytoplasm | 1.1.1.-, 1.1.1.21, 1.1.1.265, 1.1.1.283 | YALI0B08052g or YALI0C20251g or YALI0D07062g or YALI0D07634g or YALI0D08778g or YALI0D11616g or YALI0D12386g or YALI0F09097g or YALI0F24937g | 12722185

Genes: YALI0C01411g, YALI0E21021g, YALI0E34265g, YALI0E34749g, YALI0F30987g, YALI0B02948g, YALI0B08052g, YALI0C20251g, YALI0D07062g, YALI0D07634g, YALI0D08778g, YALI0D11616g, YALI0D12386g, YALI0F09097g, YALI0F24937g